Agrobacterium_tumefaciens_str._C58_SEED_model (yw595/SEED): Cysteine and methionine metabolism
Organism: Agrobacterium fabrum str. C58
16 reactions and 16 genes.
The model file names no subsystems; reactions are grouped by the subsystem or pathway that their identifiers have in BiGG, VMH, KEGG or MetaCyc, so a group may be only a fragment of its pathway.

- Acetyl-CoA + L-Serine → CoA + O-Acetyl-L-serine in the cytosol. serine O-acetyltransferase (EC 2.3.1.30), encoded by peg.1593.
- H2S + O-Acetyl-L-serine → Acetate + H+ + L-Cysteine in the cytosol. O3-Acetyl-L-serine acetate-lyase (adding hydrogen sulfide) (EC 2.5.1.65), encoded by (peg.1237) or (peg.304).
- H2S2O3 + O-Acetyl-L-homoserine + trdrd ⇌ Acetate + Sulfite + Homocysteine + trdox in the cytosol. O-Acetyl-L-homoserine acetate-lyase (adding methanethiol) (EC 2.5.1.49), encoded by (peg.1270 and peg.1271) or (peg.423).
- L-Cysteine + O-Acetyl-L-homoserine ⇌ Acetate + Cystathionine in the cytosol. O-Acetyl-L-homoserine succinate-lyase (adding cysteine) (EC 2.5.1.49), encoded by (peg.3647) or (peg.3020).
- Homocysteine + 5-Methyltetrahydropteroyltri-L-glutamate ⇌ L-Methionine + Tetrahydropteroyltri-L-glutamate in the cytosol. 5-Methyltetrahydropteroyltri-L-glutamate:L-homocysteine (EC 2.1.1.14), encoded by peg.3664.
- H2O + ATP + L-Methionine → Phosphate + PPi + S-Adenosyl-L-methionine in the cytosol. ATP:L-methione S-adenosyltransferase (EC 2.5.1.6), encoded by peg.353.
- Homocysteine + 5-Methyltetrahydrofolate ⇌ L-Methionine + Tetrahydrofolate in the cytosol. 5-Methyltetrahydrofolate:L-homocysteine S-methyltransferase (EC 2.1.1.14), encoded by peg.2165.
- H2O + L-Methionine + trdox ⇌ L-Methionine S-oxide + trdrd in the cytosol. L-methionine:oxidized-thioredoxin S-oxidoreductase (EC 1.8.4.13), encoded by peg.116.
- H2S + O-Succinyl-L-homoserine ⇌ Succinate + H+ + Homocysteine in the cytosol. O-Succinyl-L-homoserine succinate-lyase (adding cysteine) (EC 2.5.1.48), encoded by (peg.1270 and peg.1271) or (peg.423).
- H2O + S-Adenosyl-homocysteine ⇌ Homocysteine + Adenosine in the cytosol. S-Adenosyl-L-homocysteine hydrolase (EC 3.3.1.1), encoded by peg.29.
- H2O + L-Cysteine → NH3 + Pyruvate + H2S in the cytosol. L-Cysteine L-homocysteine-lyase (deaminating) (EC 4.4.1.1), encoded by peg.1598.
- H2S + O-Acetyl-L-homoserine → Acetate + H+ + Homocysteine in the cytosol. O-Acetyl-L-homoserine acetate-lyase (adding methanethiol) (EC 2.5.1.49), encoded by (peg.1270 and peg.1271) or (peg.423).
- H2O + S-Adenosyl-homocysteine ⇌ Adenine + S-Ribosylhomocysteine in the cytosol. S-Adenosyl-L-homocysteine homocysteinylribohydrolase (EC 3.2.2.9), encoded by peg.273.
- H2O + 5-Methylthioadenosine ⇌ Adenine + 5-Methylthio-D-ribose in the cytosol. Methylthioadenosine methylthioribohydrolase (EC 3.2.2.9), encoded by peg.273.
- Succinyl-CoA + L-Homoserine → CoA + O-Succinyl-L-homoserine in the cytosol. Succinyl-CoA:L-homoserine O-succinyltransferase (EC 2.3.1.46), encoded by peg.2726.
- H2O + O-Succinyl-L-homoserine → NH3 + Succinate + H+ + 2-Oxobutyrate in the cytosol. O-Succinyl-L-homoserine succinate-lyase (adding cysteine) (EC 2.5.1.48), encoded by (peg.3647) or (peg.3020).